Path2Models BMID000000140598: Pentose and glucuronate interconversions
Organism: Natranaerobius thermophilus (strain ATCC BAA-1301 / DSM 18059 / JW/NM-WN-LF)
3 reactions and 11 genes.
The model assigns no subsystems; reactions are grouped by the KEGG pathway of their KEGG reaction, so a group may be only a fragment of its pathway. Arrows are two-way because the pipeline did not curate directions.

1. D-Ribulose-5-phosphate 3-epimerase, EC 5.1.3.1
   D-xylulose 5-phosphate(2-) <=> D-ribulose 5-phosphate(2-)  (intracellular)
   Genes: Nther_1342 or MetaCyc_GHRL_1378_MONOMER
   KEGG R01529

2. UTP:alpha-D-glucose-1-phosphate uridylyltransferase, EC 2.7.7.9
   H(+) + diphosphate(3-) + UDP-D-glucose(2-) <=> H(+) + UTP (3-) + alpha-D-glucose 1-phosphate(2-)  (intracellular)
   Genes: Nther_2537 or MetaCyc_GHRL_1619_MONOMER or MetaCyc_GHRL_2597_MONOMER
   KEGG R00289

3. UDP-glucose:NAD+ 6-oxidoreductase, EC 1.1.1.22
   H2O + UDP-D-glucose(2-) + 2 NAD(+) <=> 3 H(+) + 2 NADH(2-) + UDP-alpha-D-glucuronate(3-)  (intracellular)
   Genes: Nther_1581 or Nther_2536 or MetaCyc_GHRL_1617_MONOMER or MetaCyc_GHRL_2439_MONOMER or MetaCyc_GHRL_2589_MONOMER or MetaCyc_GHRL_2596_MONOMER
   KEGG R00286

Genes: Nther_1342, MetaCyc_GHRL_1378_MONOMER, Nther_2537, MetaCyc_GHRL_1619_MONOMER, MetaCyc_GHRL_2597_MONOMER, Nther_1581, Nther_2536, MetaCyc_GHRL_1617_MONOMER, MetaCyc_GHRL_2439_MONOMER, MetaCyc_GHRL_2589_MONOMER, MetaCyc_GHRL_2596_MONOMER